# De Novo Triacylglycerol Biosynthesis TG(18:3(6Z,9Z,12Z)/20:4(8Z,11Z,14Z,17Z)/22:4(7Z,10Z,13Z,16Z)) (SMP0024680, PW025555)

Organism: Homo sapiens
Category: Metabolic

## Description
A triglyceride (TG, triacylglycerol, TAG, or triacylglyceride) is an ester derived from glycerol and three fatty acids. Triglycerides are the main constituents of body fat in humans and other animals, as well as vegetable fat. They are also present in the blood to enable the bidirectional transference of adipose fat and blood glucose from the liver, and are a major component of human skin oils. (Wikipedia) De novo biosynthesis of triglycerides is also known as the phosphatidic acid pathway, and it is mainly associated with the liver and adipose tissue. All membrane-localized enzymes are coloured dark green in the image. First, dihydroxyacetone phosphate (or glycerone phosphate) from glycolysis is used by the cytosolic enzyme glycerol-3-phosphate dehydrogenase [NAD(+)] to synthesize sn-glycerol 3-phosphate. Second, the mitochondrial outer membrane enzyme glycerol-3-phosphate acyltransferase esterifies an acyl-group to the sn-1 position of sn-glycerol 3-phosphate to form 1-acyl-sn-glycerol 3-phosphate (lysophosphatidic acid or LPA). The next three steps are localized to the endoplasmic reticulum membrane. The enzyme 1-acyl-sn-glycerol-3-phosphate acyltransferase converts LPA into phosphatidic acid (1,2-diacyl-sn-glycerol 3-phosphate) by esterifying an acyl-group to the sn-2 position of the glycerol backbone. Next, magnesium-dependent phosphatidate phosphatase catalyzes the conversion of phosphatidic acid into diacylglycerol. Last, the enzyme diacylglycerol O-acyltransferase synthesizes triacylglycerol from diacylglycerol and a fatty acyl-CoA.

## Proteins
Glycerol-3-phosphate acyltransferase 1, mitochondrial (GPAM, Q9HCL2); Glycerol-3-phosphate dehydrogenase [NAD(+)], cytoplasmic (GPD1, P21695); 1-acyl-sn-glycerol-3-phosphate acyltransferase alpha (AGPAT1, Q99943); Diacylglycerol O-acyltransferase 1 (DGAT1, O75907); Phosphatidate phosphatase LPIN1 (LPIN1, Q14693)

## Metabolites
Adrenoyl-CoA; Coenzyme A; DG(18:3(6Z,9Z,12Z)/20:4(8Z,11Z,14Z,17Z)/0:0); Dihydroxyacetone phosphate; Eicosatetraenoyl-CoA; Glycerol 3-phosphate; Hydrogen Ion; LPA(18:3(6Z,9Z,12Z)/0:0); NAD; NADH; PA(18:3(6Z,9Z,12Z)/20:4(8Z,11Z,14Z,17Z)); Phosphate; TG(18:3(6Z,9Z,12Z)/20:4(8Z,11Z,14Z,17Z)/22:4(7Z,10Z,13Z,16Z)); Water; gamma-Linolenoyl-CoA

## Reactions and transport
1. NADH + Dihydroxyacetone phosphate + Hydrogen Ion => NAD + Glycerol 3-phosphate; enzyme: Glycerol-3-phosphate dehydrogenase [NAD(+)], cytoplasmic (GPD1)
2. gamma-Linolenoyl-CoA + Glycerol 3-phosphate => Coenzyme A + LPA(18:3(6Z,9Z,12Z)/0:0); enzyme: Glycerol-3-phosphate acyltransferase 1, mitochondrial (GPAM)
3. LPA(18:3(6Z,9Z,12Z)/0:0) + Eicosatetraenoyl-CoA => Coenzyme A + PA(18:3(6Z,9Z,12Z)/20:4(8Z,11Z,14Z,17Z)); enzyme: 1-acyl-sn-glycerol-3-phosphate acyltransferase alpha (AGPAT1)
4. Water + PA(18:3(6Z,9Z,12Z)/20:4(8Z,11Z,14Z,17Z)) => Phosphate + DG(18:3(6Z,9Z,12Z)/20:4(8Z,11Z,14Z,17Z)/0:0); enzyme: Phosphatidate phosphatase LPIN1 (LPIN1)
5. Adrenoyl-CoA + DG(18:3(6Z,9Z,12Z)/20:4(8Z,11Z,14Z,17Z)/0:0) => Coenzyme A + TG(18:3(6Z,9Z,12Z)/20:4(8Z,11Z,14Z,17Z)/22:4(7Z,10Z,13Z,16Z)); enzyme: Diacylglycerol O-acyltransferase 1 (DGAT1)

## Linked pathways
Glycolysis via Dihydroxyacetone phosphate

## References
PMID 18238778, PMID 21873652, PMID 16214399, PMID 8944226, PMID 24549054, PMID 7772607, PMID 14702039, PMID 17974005